AGORA2 Escherichia coli KTE165: Transport, periplasmatic (part 4 of 5)
Organism: Escherichia coli KTE165
1142 reactions.

683. beta-glucuronidase reaction product export Ketoprofen (2-(3-Benzoylphenyl)Propionic Acid), periplasmatic
   Ketoprofen (2-(3-Benzoylphenyl)Propionic Acid) [cytosol] -> Ketoprofen (2-(3-Benzoylphenyl)Propionic Acid) [periplasm]

684. Ketoprofen (2-(3-Benzoylphenyl)Propionic Acid) diffusion extracellular to periplasm
   Ketoprofen (2-(3-Benzoylphenyl)Propionic Acid) [extracellular space] <-> Ketoprofen (2-(3-Benzoylphenyl)Propionic Acid) [periplasm]

685. potassium diffusion extracellular to periplasm
   potassium [extracellular space] <-> potassium [periplasm]

686. potassium transport via uniport reversible (facilitated diffusion), periplasmatic
   potassium [periplasm] <-> potassium [cytosol]

687. potassium proton antiporter irreversible, periplasmatic
   H+ [periplasm] + potassium [cytosol] -> H+ [cytosol] + potassium [periplasm]

688. Lactulose diffusion extracellular to periplasm
   Lactulose [extracellular space] <-> Lactulose [periplasm]

689. Lactulose transport via proton symport, periplasmatic
   H+ [periplasm] + Lactulose [periplasm] <-> H+ [cytosol] + Lactulose [cytosol]

690. D-lactate diffusion extracellular to periplasm
   D-lactate [extracellular space] <-> D-lactate [periplasm]

691. D-Lactate Transport via Proton Symport, periplasmatic
   H+ [periplasm] + D-lactate [periplasm] <-> H+ [cytosol] + D-lactate [cytosol]

692. L-lactate diffusion extracellular to periplasm
   L-lactate [extracellular space] <-> L-lactate [periplasm]

693. L-Lactate Reversible Transport via Proton Symport, periplasmatic
   H+ [periplasm] + L-lactate [periplasm] <-> H+ [cytosol] + L-lactate [cytosol]

694. Lactose diffusion extracellular to periplasm
   Lactose [extracellular space] <-> Lactose [periplasm]

695. lactose transport via ABC system (import), periplasmatic
   ATP [cytosol] + H2O [cytosol] + Lactose [periplasm] -> ADP [cytosol] + H+ [cytosol] + Lactose [cytosol] + phosphate [cytosol]

696. Lactose transport via proton symport, periplasmatic
   H+ [periplasm] + Lactose [periplasm] <-> H+ [cytosol] + Lactose [cytosol]

697. L-cysteate(1-) diffusion extracellular to periplasm
   L-cysteate(1-) [extracellular space] <-> L-cysteate(1-) [periplasm]

698. L-cysteate transport via ABC system, periplasmatic
   L-cysteate(1-) [periplasm] + ATP [cytosol] + H2O [cytosol] -> L-cysteate(1-) [cytosol] + ADP [cytosol] + H+ [cytosol] + phosphate [cytosol]

699. L-leucine diffusion extracellular to periplasm
   L-leucine [extracellular space] <-> L-leucine [periplasm]

700. L-leucine transport via ABC system, periplasmatic
   ATP [cytosol] + H2O [cytosol] + L-leucine [periplasm] -> ADP [cytosol] + H+ [cytosol] + L-leucine [cytosol] + phosphate [cytosol]

701. L-leucine reversible transport via proton symport, periplasmatic
   H+ [periplasm] + L-leucine [periplasm] <-> H+ [cytosol] + L-leucine [cytosol]

702. beta-glucuronidase reaction product export Losartan-E3174/ losartan-M6, periplasmatic
   Losartan-E3174/ losartan-M6 [cytosol] -> Losartan-E3174/ losartan-M6 [periplasm]

703. Losartan-E3174/ losartan-M6 diffusion extracellular to periplasm
   Losartan-E3174/ losartan-M6 [extracellular space] <-> Losartan-E3174/ losartan-M6 [periplasm]

704. Losartan-N1-glucuronide diffusion extracellular to periplasm
   Losartan-N1-glucuronide [extracellular space] <-> Losartan-N1-glucuronide [periplasm]

705. Glucuronate transport in via proton symport Losartan-N1-glucuronide, periplasmatic
   H+ [periplasm] + Losartan-N1-glucuronide [periplasm] -> H+ [cytosol] + Losartan-N1-glucuronide [cytosol]

706. Losartan-M4 (glucuronide derivative) diffusion extracellular to periplasm
   Losartan-M4 (glucuronide derivative) [extracellular space] <-> Losartan-M4 (glucuronide derivative) [periplasm]

707. Glucuronate transport in via proton symport Losartan-M4 (glucuronide derivative), periplasmatic
   H+ [periplasm] + Losartan-M4 (glucuronide derivative) [periplasm] -> H+ [cytosol] + Losartan-M4 (glucuronide derivative) [cytosol]

708. Losartan-N2-glucuronide / Losartan-M7 diffusion extracellular to periplasm
   Losartan-N2-glucuronide / Losartan-M7 [extracellular space] <-> Losartan-N2-glucuronide / Losartan-M7 [periplasm]

709. Glucuronate transport in via proton symport Losartan-N2-glucuronide / Losartan-M7, periplasmatic
   H+ [periplasm] + Losartan-N2-glucuronide / Losartan-M7 [periplasm] -> H+ [cytosol] + Losartan-N2-glucuronide / Losartan-M7 [cytosol]

710. beta-glucuronidase reaction product export Losartan, periplasmatic
   Losartan [cytosol] -> Losartan [periplasm]

711. Losartan diffusion extracellular to periplasm
   Losartan [extracellular space] <-> Losartan [periplasm]

712. Glycodeoxycholic Acid diffusion extracellular to periplasm
   Glycodeoxycholic Acid [extracellular space] <-> Glycodeoxycholic Acid [periplasm]

713. Maltohexaose diffusion extracellular to periplasm
   Maltohexaose [extracellular space] <-> Maltohexaose [periplasm]

714. maltohexaose transport via ABC system, periplasmatic
   ATP [cytosol] + H2O [cytosol] + Maltohexaose [periplasm] -> ADP [cytosol] + H+ [cytosol] + Maltohexaose [cytosol] + phosphate [cytosol]

715. maltotriose diffusion extracellular to periplasm
   maltotriose [extracellular space] <-> maltotriose [periplasm]

716. Maltotriose transport via ABC system, periplasmatic, EC 3.6.3
   ATP [cytosol] + H2O [cytosol] + maltotriose [periplasm] -> ADP [cytosol] + H+ [cytosol] + maltotriose [cytosol] + phosphate [cytosol]

717. Maltose diffusion extracellular to periplasm
   Maltose [extracellular space] <-> Maltose [periplasm]

718. maltose transport via ABC system, periplasmatic, EC 3.6.3.19
   ATP [cytosol] + H2O [cytosol] + Maltose [periplasm] -> ADP [cytosol] + H+ [cytosol] + Maltose [cytosol] + phosphate [cytosol]

719. maltose transport via PEP:Pyr PTS, periplasmatic
   Maltose [periplasm] + Phosphoenolpyruvate [cytosol] -> Maltose 6-phosphate [cytosol] + Pyruvate [cytosol]

720. (S)-malate(2-) diffusion extracellular to periplasm
   L-malate [extracellular space] <-> L-malate [periplasm]

721. Malate transport via proton symport (2 H), periplasmatic
   2 H+ [periplasm] + L-malate [periplasm] -> 2 H+ [cytosol] + L-malate [cytosol]

722. L-malate reversible transport via proton symport, periplasmatic
   H+ [periplasm] + L-malate [periplasm] <-> H+ [cytosol] + L-malate [cytosol]

723. D-Mannose 6-phosphate diffusion extracellular to periplasm
   D-Mannose 6-phosphate [extracellular space] <-> D-Mannose 6-phosphate [periplasm]

724. Mannose-6-phosphate transport via phosphate antiport, periplasmatic
   D-Mannose 6-phosphate [periplasm] + 2 phosphate [cytosol] -> D-Mannose 6-phosphate [cytosol] + 2 phosphate [periplasm]

725. mannotriose (beta-1,4) diffusion extracellular to periplasm
   mannotriose (beta-1,4) [extracellular space] <-> mannotriose (beta-1,4) [periplasm]

726. mannotriose transport via ABC transporter, periplasmatic
   ATP [cytosol] + H2O [cytosol] + mannotriose (beta-1,4) [periplasm] -> ADP [cytosol] + H+ [cytosol] + mannotriose (beta-1,4) [cytosol] + phosphate [cytosol]

727. D-Mannose diffusion extracellular to periplasm
   D-Mannose [extracellular space] <-> D-Mannose [periplasm]

728. mannose transport via ABC transporter, periplasmatic
   ATP [cytosol] + H2O [cytosol] + D-Mannose [periplasm] -> ADP [cytosol] + H+ [cytosol] + D-Mannose [cytosol] + phosphate [cytosol]

729. D-mannose transport via PEP:Pyr PTS, periplasmatic
   D-Mannose [periplasm] + Phosphoenolpyruvate [cytosol] -> D-Mannose 6-phosphate [cytosol] + Pyruvate [cytosol]

730. Midazolam-Glucuronide diffusion extracellular to periplasm
   Midazolam-Glucuronide [extracellular space] <-> Midazolam-Glucuronide [periplasm]

731. Glucuronate transport in via proton symport Midazolam-glucuronide, periplasmatic
   H+ [periplasm] + Midazolam-Glucuronide [periplasm] -> H+ [cytosol] + Midazolam-Glucuronide [cytosol]

732. Midazolam Glucuronide diffusion extracellular to periplasm
   Midazolam Glucuronide [extracellular space] <-> Midazolam Glucuronide [periplasm]

733. Glucuronate transport in via proton symport Midazolam Glucuronide, periplasmatic
   H+ [periplasm] + Midazolam Glucuronide [periplasm] -> H+ [cytosol] + Midazolam Glucuronide [cytosol]

734. beta-glucuronidase reaction product export Midazolam, periplasmatic
   Midazolam [cytosol] -> Midazolam [periplasm]

735. Midazolam diffusion extracellular to periplasm
   Midazolam [extracellular space] <-> Midazolam [periplasm]

736. methanol diffusion extracellular to periplasm
   methanol [extracellular space] <-> methanol [periplasm]

737. Methanol Diffusion, periplasmatic
   methanol [periplasm] <-> methanol [cytosol]

738. L-methionyl-L-alanine diffusion extracellular to periplasm
   L-methionyl-L-alanine [extracellular space] <-> L-methionyl-L-alanine [periplasm]

739. L-methionyl-L-alanine transport via ABC system, periplasmatic
   ATP [cytosol] + H2O [cytosol] + L-methionyl-L-alanine [periplasm] -> ADP [cytosol] + H+ [cytosol] + L-methionyl-L-alanine [cytosol] + phosphate [cytosol]

740. L-methionine-R-sulfoxide diffusion extracellular to periplasm
   L-methionine-R-sulfoxide [extracellular space] <-> L-methionine-R-sulfoxide [periplasm]

741. L-methionine R-oxide transport via ABC system, periplasmatic
   ATP [cytosol] + H2O [cytosol] + L-methionine-R-sulfoxide [periplasm] -> ADP [cytosol] + H+ [cytosol] + L-methionine-R-sulfoxide [cytosol] + phosphate [cytosol]

742. L-Methionine Sulfoxide diffusion extracellular to periplasm
   L-Methionine Sulfoxide [extracellular space] <-> L-Methionine Sulfoxide [periplasm]

743. L-methionine S-oxide transport via ABC system, periplasmatic
   ATP [cytosol] + H2O [cytosol] + L-Methionine Sulfoxide [periplasm] -> ADP [cytosol] + H+ [cytosol] + L-Methionine Sulfoxide [cytosol] + phosphate [cytosol]

744. D-Methionine diffusion extracellular to periplasm
   D-Methionine [extracellular space] <-> D-Methionine [periplasm]

745. D-methionine transport via ABC system, periplasmatic
   ATP [cytosol] + H2O [cytosol] + D-Methionine [periplasm] -> ADP [cytosol] + H+ [cytosol] + D-Methionine [cytosol] + phosphate [cytosol]

746. L-methionine diffusion extracellular to periplasm
   L-methionine [extracellular space] <-> L-methionine [periplasm]

747. magnesium diffusion extracellular to periplasm
   magnesium [extracellular space] <-> magnesium [periplasm]

748. magnesium transport via ABC system, periplasmatic
   ATP [cytosol] + H2O [cytosol] + magnesium [periplasm] -> ADP [cytosol] + H+ [cytosol] + magnesium [cytosol] + phosphate [cytosol]

749. magnesium transport in/out via permease (no H+), periplasmatic
   magnesium [cytosol] <-> magnesium [periplasm]

750. Misonidazole Glucuronide diffusion extracellular to periplasm
   Misonidazole Glucuronide [extracellular space] <-> Misonidazole Glucuronide [periplasm]

751. Glucuronate transport in via proton symport Misonidazole Glucuronide, periplasmatic
   H+ [periplasm] + Misonidazole Glucuronide [periplasm] -> H+ [cytosol] + Misonidazole Glucuronide [cytosol]

752. beta-glucuronidase reaction product export Misonidazole, periplasmatic
   Misonidazole [cytosol] -> Misonidazole [periplasm]

753. Misonidazole diffusion extracellular to periplasm
   Misonidazole [extracellular space] <-> Misonidazole [periplasm]

754. Menaquinone Secretion/ Uptake (Menaquinone 8), periplasmatic
   Menaquinone 8 [cytosol] <-> Menaquinone 8 [periplasm]

755. Menaquinone 8 diffusion extracellular to periplasm
   Menaquinone 8 [extracellular space] <-> Menaquinone 8 [periplasm]

756. Mn2+ diffusion extracellular to periplasm
   Mn2+ [extracellular space] <-> Mn2+ [periplasm]

757. manganese transport in via proton symport, periplasmatic
   H+ [periplasm] + Mn2+ [periplasm] -> H+ [cytosol] + Mn2+ [cytosol]

758. D-Mannitol diffusion extracellular to periplasm
   D-Mannitol [extracellular space] <-> D-Mannitol [periplasm]

759. mannitol transport via PEP:Pyr PTS, periplasmatic
   D-Mannitol [periplasm] + Phosphoenolpyruvate [cytosol] -> D-Mannitol 1-phosphate [cytosol] + Pyruvate [cytosol]

760. 3-(n-Morpholino)Propanesulfonic Acid diffusion extracellular to periplasm
   3-(n-Morpholino)Propanesulfonic Acid [extracellular space] <-> 3-(n-Morpholino)Propanesulfonic Acid [periplasm]

761. MOPS transport via ABC system, periplasmatic
   ATP [cytosol] + H2O [cytosol] + 3-(n-Morpholino)Propanesulfonic Acid [periplasm] -> ADP [cytosol] + H+ [cytosol] + 3-(n-Morpholino)Propanesulfonic Acid [cytosol] + phosphate [cytosol]

762. Menaquinone 7 secretion, periplasmatic
   Menaquinone 7 [cytosol] -> Menaquinone 7 [periplasm]

763. Menaquinone 7 diffusion extracellular to periplasm
   Menaquinone 7 [extracellular space] <-> Menaquinone 7 [periplasm]

764. Morphine 3-Glucuronide diffusion extracellular to periplasm
   Morphine 3-Glucuronide [extracellular space] <-> Morphine 3-Glucuronide [periplasm]

765. Glucuronate transport in via proton symport Morphine 3-Glucuronide, periplasmatic
   H+ [periplasm] + Morphine 3-Glucuronide [periplasm] -> H+ [cytosol] + Morphine 3-Glucuronide [cytosol]

766. Morphine 6-Glucuronide diffusion extracellular to periplasm
   Morphine 6-Glucuronide [extracellular space] <-> Morphine 6-Glucuronide [periplasm]

767. Glucuronate transport in via proton symport Morphine 6-Glucuronide, periplasmatic
   H+ [periplasm] + Morphine 6-Glucuronide [periplasm] -> H+ [cytosol] + Morphine 6-Glucuronide [cytosol]

768. beta-glucuronidase reaction product export Morphine, periplasmatic
   Morphine [cytosol] -> Morphine [periplasm]

769. Morphine diffusion extracellular to periplasm
   Morphine [extracellular space] <-> Morphine [periplasm]

770. methanesulfonate diffusion extracellular to periplasm
   methanesulfonate [extracellular space] <-> methanesulfonate [periplasm]

771. methanesulfonate transport via ABC system (periplasm), periplasmatic
   ATP [cytosol] + H2O [cytosol] + methanesulfonate [periplasm] -> ADP [cytosol] + H+ [cytosol] + methanesulfonate [cytosol] + phosphate [cytosol]

772. Transport of Thf, Extracellular , periplasmatic
   5-Methyltetrahydrofolate [cytosol] -> 5-Methyltetrahydrofolate [periplasm]

773. Metronidazole Beta-D-Glucuronide diffusion extracellular to periplasm
   Metronidazole Beta-D-Glucuronide [extracellular space] <-> Metronidazole Beta-D-Glucuronide [periplasm]

774. Glucuronate transport in via proton symport Metronidazole Beta-D-Glucuronide, periplasmatic
   H+ [periplasm] + Metronidazole Beta-D-Glucuronide [periplasm] -> H+ [cytosol] + Metronidazole Beta-D-Glucuronide [cytosol]

775. beta-glucuronidase reaction product export Metronidazole, periplasmatic
   Metronidazole [cytosol] -> Metronidazole [periplasm]

776. Metronidazole diffusion extracellular to periplasm
   Metronidazole [extracellular space] <-> Metronidazole [periplasm]

777. Sodium diffusion extracellular to periplasm
   Sodium [extracellular space] <-> Sodium [periplasm]

778. Nicotinic acid transport by proton symport reversible, periplasmatic
   H+ [cytosol] + Nicotinate [cytosol] <-> H+ [periplasm] + Nicotinate [periplasm]

779. Nicotinate diffusion extracellular to periplasm
   Nicotinate [extracellular space] <-> Nicotinate [periplasm]

780. Sodium Proton Antiporter (H:Na Is 1:1), periplasmatic
   H+ [periplasm] + Sodium [cytosol] <-> H+ [cytosol] + Sodium [periplasm]

781. Nicotinamide transport by proton symport reversible, periplasmatic
   H+ [cytosol] + Nicotinamide [cytosol] <-> H+ [periplasm] + Nicotinamide [periplasm]

782. Nicotinamide diffusion extracellular to periplasm
   Nicotinamide [extracellular space] <-> Nicotinamide [periplasm]

783. Nitrosochloramphenicol diffusion extracellular to periplasm
   Nitrosochloramphenicol [extracellular space] <-> Nitrosochloramphenicol [periplasm]

784. Transport of Ammonium ion, periplasmatic
   Ammonium [periplasm] <-> Ammonium [cytosol]

785. Ammonium diffusion extracellular to periplasm
   Ammonium [extracellular space] <-> Ammonium [periplasm]

786. NMN diffusion extracellular to periplasm
   NMN [extracellular space] <-> NMN [periplasm]

787. NMN permease, periplasmatic
   NMN [periplasm] -> NMN [cytosol]

788. Nitrite diffusion extracellular to periplasm
   Nitrite [extracellular space] <-> Nitrite [periplasm]

789. nitrite transport in via proton symport, irreversible, periplasmatic
   H+ [periplasm] + Nitrite [periplasm] -> H+ [cytosol] + Nitrite [cytosol]

790. nitrate transport in via nitrite antiport, periplasmatic
   Nitrite [cytosol] + Nitrate [periplasm] -> Nitrite [periplasm] + Nitrate [cytosol]

791. Nitrate diffusion extracellular to periplasm
   Nitrate [extracellular space] <-> Nitrate [periplasm]

792. nitrate transport via ABC system, periplasmatic, EC 3.6.3.26
   ATP [cytosol] + H2O [cytosol] + Nitrate [periplasm] -> ADP [cytosol] + H+ [cytosol] + Nitrate [cytosol] + phosphate [cytosol]

793. nitrate transport in via proton symport, periplasmatic
   H+ [periplasm] + Nitrate [periplasm] -> H+ [cytosol] + Nitrate [cytosol]

794. Nisoldipine (M5) Glucuronide diffusion extracellular to periplasm
   Nisoldipine (M5) Glucuronide [extracellular space] <-> Nisoldipine (M5) Glucuronide [periplasm]

795. Glucuronate transport in via proton symport Nisoldipine (M5) Glucuronide, periplasmatic
   H+ [periplasm] + Nisoldipine (M5) Glucuronide [periplasm] -> H+ [cytosol] + Nisoldipine (M5) Glucuronide [cytosol]

796. beta-glucuronidase reaction product export Nisoldipine (M5), periplasmatic
   Nisoldipine (M5) [cytosol] -> Nisoldipine (M5) [periplasm]

797. Nisoldipine (M5) diffusion extracellular to periplasm
   Nisoldipine (M5) [extracellular space] <-> Nisoldipine (M5) [periplasm]

798. Norverapamil Glucuronide diffusion extracellular to periplasm
   Norverapamil Glucuronide [extracellular space] <-> Norverapamil Glucuronide [periplasm]

799. Glucuronate transport in via proton symport Norverapamil Glucuronide, periplasmatic
   H+ [periplasm] + Norverapamil Glucuronide [periplasm] -> H+ [cytosol] + Norverapamil Glucuronide [cytosol]

800. Norverapamil diffusion extracellular to periplasm
   Norverapamil [extracellular space] <-> Norverapamil [periplasm]

801. Nitrazepam, Benzalin, Neozepam diffusion extracellular to periplasm
   Nitrazepam, Benzalin, Neozepam [extracellular space] <-> Nitrazepam, Benzalin, Neozepam [periplasm]

802. N-Hydroxylated Phenacetin Glucuronide diffusion extracellular to periplasm
   N-Hydroxylated Phenacetin Glucuronide [extracellular space] <-> N-Hydroxylated Phenacetin Glucuronide [periplasm]

803. Glucuronate transport in via proton symport N-Hydroxylated Phenacetin Glucuronide, periplasmatic
   N-Hydroxylated Phenacetin Glucuronide [periplasm] + H+ [periplasm] -> N-Hydroxylated Phenacetin Glucuronide [cytosol] + H+ [cytosol]

804. beta-glucuronidase reaction product export N-Hydroxylated Phenacetin, periplasmatic
   N-Hydroxylated Phenacetin [cytosol] -> N-Hydroxylated Phenacetin [periplasm]

805. N-Hydroxylated Phenacetin diffusion extracellular to periplasm
   N-Hydroxylated Phenacetin [extracellular space] <-> N-Hydroxylated Phenacetin [periplasm]

806. O2 transport in via diffusion, periplasmatic
   O2 [periplasm] -> O2 [cytosol]

807. O2 diffusion extracellular to periplasm
   O2 [extracellular space] <-> O2 [periplasm]

808. octadecanoate (n-C18:0) diffusion extracellular to periplasm
   octadecanoate (n-C18:0) [extracellular space] <-> octadecanoate (n-C18:0) [periplasm]

809. Octadecanoate transport via proton symport, periplasmatic
   H+ [periplasm] + octadecanoate (n-C18:0) [periplasm] -> H+ [cytosol] + octadecanoate (n-C18:0) [cytosol]

810. O-Desmethylepigalantamine Glucuronide diffusion extracellular to periplasm
   O-Desmethylepigalantamine Glucuronide [extracellular space] <-> O-Desmethylepigalantamine Glucuronide [periplasm]

811. Glucuronate transport in via proton symport O-Desmethylepigalantamine Glucuronide, periplasmatic
   H+ [periplasm] + O-Desmethylepigalantamine Glucuronide [periplasm] -> H+ [cytosol] + O-Desmethylepigalantamine Glucuronide [cytosol]

812. beta-glucuronidase reaction product export O-Desmethylepigalantamine, periplasmatic
   O-Desmethylepigalantamine [cytosol] -> O-Desmethylepigalantamine [periplasm]

813. O-Desmethylepigalantamine diffusion extracellular to periplasm
   O-Desmethylepigalantamine [extracellular space] <-> O-Desmethylepigalantamine [periplasm]

814. O-Desmethylgalantamine Glucuronide diffusion extracellular to periplasm
   O-Desmethylgalantamine Glucuronide [extracellular space] <-> O-Desmethylgalantamine Glucuronide [periplasm]

815. Glucuronate transport in via proton symport O-Desmethylgalantamine Glucuronide, periplasmatic
   H+ [periplasm] + O-Desmethylgalantamine Glucuronide [periplasm] -> H+ [cytosol] + O-Desmethylgalantamine Glucuronide [cytosol]

816. beta-glucuronidase reaction product export O-Desmethylgalantamine, periplasmatic
   O-Desmethylgalantamine [cytosol] -> O-Desmethylgalantamine [periplasm]

817. O-Desmethylgalantamine diffusion extracellular to periplasm
   O-Desmethylgalantamine [extracellular space] <-> O-Desmethylgalantamine [periplasm]

818. Etravarine Monohydroxylated Glucuronide (M7) diffusion extracellular to periplasm
   Etravarine Monohydroxylated Glucuronide (M7) [extracellular space] <-> Etravarine Monohydroxylated Glucuronide (M7) [periplasm]

819. Glucuronate transport in via proton symport Etravarine Monohydroxylated Glucuronide (M7), periplasmatic
   H+ [periplasm] + Etravarine Monohydroxylated Glucuronide (M7) [periplasm] -> H+ [cytosol] + Etravarine Monohydroxylated Glucuronide (M7) [cytosol]

820. beta-glucuronidase reaction product export Etravarine Monohydroxylated (M1  M2  M3), periplasmatic
   Etravarine Monohydroxylated (M1, M2, M3) [cytosol] -> Etravarine Monohydroxylated (M1, M2, M3) [periplasm]

821. Etravarine Monohydroxylated (M1, M2, M3) diffusion extracellular to periplasm
   Etravarine Monohydroxylated (M1, M2, M3) [extracellular space] <-> Etravarine Monohydroxylated (M1, M2, M3) [periplasm]

822. Phenobarbital O-Glucuronide diffusion extracellular to periplasm
   Phenobarbital O-Glucuronide [extracellular space] <-> Phenobarbital O-Glucuronide [periplasm]

823. Glucuronate transport in via proton symport Phenobarbital O-Glucuronide, periplasmatic
   H+ [periplasm] + Phenobarbital O-Glucuronide [periplasm] -> H+ [cytosol] + Phenobarbital O-Glucuronide [cytosol]

824. beta-glucuronidase reaction product export P-Hydroxyphenobarbital, periplasmatic
   P-Hydroxyphenobarbital [cytosol] -> P-Hydroxyphenobarbital [periplasm]

825. P-Hydroxyphenobarbital diffusion extracellular to periplasm
   P-Hydroxyphenobarbital [extracellular space] <-> P-Hydroxyphenobarbital [periplasm]

826. Oxalate secretion by diffusion, periplasmatic
   oxalate(2-) [cytosol] -> oxalate(2-) [periplasm]

827. oxalate(2-) diffusion extracellular to periplasm
   oxalate(2-) [extracellular space] <-> oxalate(2-) [periplasm]

828. phenylacetate diffusion extracellular to periplasm
   phenylacetate [extracellular space] <-> phenylacetate [periplasm]

829. phenylacetate transport in via proton symporter, periplasmatic
   H+ [periplasm] + phenylacetate [periplasm] <-> H+ [cytosol] + phenylacetate [cytosol]

830. Lead diffusion extracellular to periplasm
   Lead [extracellular space] <-> Lead [periplasm]

831. Lead (Pb+2) ABC transporter, periplasmatic
   ATP [cytosol] + H2O [cytosol] + Lead [cytosol] -> ADP [cytosol] + H+ [cytosol] + Lead [periplasm] + phosphate [cytosol]

832. p-Cresol diffusion extracellular to periplasm
   p-Cresol [extracellular space] <-> p-Cresol [periplasm]

833. p-cresol transport via proton symport, periplasmatic
   H+ [periplasm] + p-Cresol [periplasm] <-> H+ [cytosol] + p-Cresol [cytosol]

834. Protoheme diffusion extracellular to periplasm
   Protoheme [extracellular space] <-> Protoheme [periplasm]

835. Heme transport via ABC system, periplasmatic
   ATP [cytosol] + H2O [cytosol] + Protoheme [periplasm] -> ADP [cytosol] + H+ [cytosol] + Protoheme [cytosol] + phosphate [cytosol]

836. L-phenylalanine diffusion extracellular to periplasm
   L-phenylalanine [extracellular space] <-> L-phenylalanine [periplasm]

837. L-phenylalanine transport via proton symport, periplasmatic
   H+ [periplasm] + L-phenylalanine [periplasm] -> H+ [cytosol] + L-phenylalanine [cytosol]

838. Transport of L-Phenylalanine  via Diffusion, periplasmatic
   L-phenylalanine [periplasm] <-> L-phenylalanine [cytosol]

839. 3-(3-Hydroxyphenyl)Propionate Glucuronide diffusion extracellular to periplasm
   3-(3-Hydroxyphenyl)Propionate Glucuronide [extracellular space] <-> 3-(3-Hydroxyphenyl)Propionate Glucuronide [periplasm]

840. Glucuronate transport in via proton symport 3-(3-Hydroxyphenyl)Propionate Glucuronide, periplasmatic
   H+ [periplasm] + 3-(3-Hydroxyphenyl)Propionate Glucuronide [periplasm] -> H+ [cytosol] + 3-(3-Hydroxyphenyl)Propionate Glucuronide [cytosol]

841. beta-glucuronidase reaction product export 3-(3-hydroxyphenyl)propionate, periplasmatic
   p-hydroxyphenylpropionic acid [cytosol] -> p-hydroxyphenylpropionic acid [periplasm]

842. p-hydroxyphenylpropionic acid diffusion extracellular to periplasm
   p-hydroxyphenylpropionic acid [extracellular space] <-> p-hydroxyphenylpropionic acid [periplasm]

843. Phenacetin Glucuronide diffusion extracellular to periplasm
   Phenacetin Glucuronide [extracellular space] <-> Phenacetin Glucuronide [periplasm]

844. Glucuronate transport in via proton symport Phenacetin Glucuronide, periplasmatic
   H+ [periplasm] + Phenacetin Glucuronide [periplasm] -> H+ [cytosol] + Phenacetin Glucuronide [cytosol]

845. Pimelate diffusion extracellular to periplasm
   Pimelate [extracellular space] <-> Pimelate [periplasm]

846. pimelate transport via diffusion, reversible, periplasmatic
   Pimelate [periplasm] <-> Pimelate [cytosol]

847. phosphate transport via ABC system, periplasmatic
   ATP [cytosol] + H2O [cytosol] + phosphate [periplasm] -> ADP [cytosol] + H+ [cytosol] + 2 phosphate [cytosol]

848. PIt6b irreversible, periplasmatic
   H+ [periplasm] + phosphate [periplasm] -> H+ [cytosol] + phosphate [cytosol]

849. PIt7ir, periplasmatic
   3 Sodium [periplasm] + phosphate [periplasm] -> 3 Sodium [cytosol] + phosphate [cytosol]

850. hydrogenphosphate diffusion extracellular to periplasm
   phosphate [extracellular space] <-> phosphate [periplasm]

851. (R)-Pantothenate diffusion extracellular to periplasm
   (R)-Pantothenate [extracellular space] <-> (R)-Pantothenate [periplasm]

852. Pantothenate sodium symporter, periplasmatic
   Sodium [periplasm] + (R)-Pantothenate [periplasm] -> Sodium [cytosol] + (R)-Pantothenate [cytosol]

853. Propionate transport via proton symport reversible, periplasmatic
   H+ [cytosol] + Propionate [cytosol] <-> H+ [periplasm] + Propionate [periplasm]

854. propionate diffusion extracellular to periplasm
   Propionate [extracellular space] <-> Propionate [periplasm]

855. Diphosphate exporter, periplasmatic
   Diphosphate [cytosol] -> Diphosphate [periplasm]

856. Diphosphate diffusion extracellular to periplasm
   Diphosphate [extracellular space] <-> Diphosphate [periplasm]

857. Phenylpropanoate diffusion extracellular to periplasm
   Phenylpropanoate [extracellular space] <-> Phenylpropanoate [periplasm]

858. 3-phenylpropionate transport via proton symport, reversible, periplasmatic
   H+ [periplasm] + Phenylpropanoate [periplasm] <-> H+ [cytosol] + Phenylpropanoate [cytosol]

859. Probenecid Acyl Beta-D-Glucuronide diffusion extracellular to periplasm
   Probenecid Acyl Beta-D-Glucuronide [extracellular space] <-> Probenecid Acyl Beta-D-Glucuronide [periplasm]

860. Glucuronate transport in via proton symport Probenecid Acyl Beta-D-Glucuronide, periplasmatic
   H+ [periplasm] + Probenecid Acyl Beta-D-Glucuronide [periplasm] -> H+ [cytosol] + Probenecid Acyl Beta-D-Glucuronide [cytosol]

861. beta-glucuronidase reaction product export Probenecid, periplasmatic
   Probenecid [cytosol] -> Probenecid [periplasm]

862. Probenecid diffusion extracellular to periplasm
   Probenecid [extracellular space] <-> Probenecid [periplasm]

863. Prontosil Glucuronide diffusion extracellular to periplasm
   Prontosil Glucuronide [extracellular space] <-> Prontosil Glucuronide [periplasm]

864. Glucuronate transport in via proton symport Prontosil Glucuronide, periplasmatic
   H+ [periplasm] + Prontosil Glucuronide [periplasm] -> H+ [cytosol] + Prontosil Glucuronide [cytosol]

865. beta-glucuronidase reaction product export Prontosil, periplasmatic
   Prontosil [cytosol] -> Prontosil [periplasm]

866. Prontosil diffusion extracellular to periplasm
   Prontosil [extracellular space] <-> Prontosil [periplasm]

867. Propranolol Glucuronide diffusion extracellular to periplasm
   Propranolol Glucuronide [extracellular space] <-> Propranolol Glucuronide [periplasm]

868. Glucuronate transport in via proton symport Propranolol Glucuronide, periplasmatic
   H+ [periplasm] + Propranolol Glucuronide [periplasm] -> H+ [cytosol] + Propranolol Glucuronide [cytosol]

869. beta-glucuronidase reaction product export Propranolol, periplasmatic
   Propranolol [cytosol] -> Propranolol [periplasm]

870. Propranolol diffusion extracellular to periplasm
   Propranolol [extracellular space] <-> Propranolol [periplasm]

871. L-proline diffusion extracellular to periplasm
   L-proline [extracellular space] <-> L-proline [periplasm]

872. Transport of Proline via Pat4, periplasmatic
   L-proline [periplasm] <-> L-proline [cytosol]

873. L-proline transport via ABC system, periplasmatic
   ATP [cytosol] + H2O [cytosol] + L-proline [periplasm] -> ADP [cytosol] + H+ [cytosol] + phosphate [cytosol] + L-proline [cytosol]

874. L proline transport in via proton symport, periplasmatic
   H+ [periplasm] + L-proline [periplasm] -> H+ [cytosol] + L-proline [cytosol]

875. Na+/Proline-L Symporter, periplasmatic
   Sodium [periplasm] + L-proline [periplasm] -> Sodium [cytosol] + L-proline [cytosol]

876. Paroxetine Mii Glucuronide diffusion extracellular to periplasm
   Paroxetine Mii Glucuronide [extracellular space] <-> Paroxetine Mii Glucuronide [periplasm]

877. Glucuronate transport in via proton symport Paroxetine Mii Glucuronide, periplasmatic
   H+ [periplasm] + Paroxetine Mii Glucuronide [periplasm] -> H+ [cytosol] + Paroxetine Mii Glucuronide [cytosol]

878. beta-glucuronidase reaction product export Paroxetine Mii, periplasmatic
   Paroxetine Mii [cytosol] -> Paroxetine Mii [periplasm]

879. Paroxetine Mii diffusion extracellular to periplasm
   Paroxetine Mii [extracellular space] <-> Paroxetine Mii [periplasm]

880. Paroxetine Mi Glucuronide diffusion extracellular to periplasm
   Paroxetine Mi Glucuronide [extracellular space] <-> Paroxetine Mi Glucuronide [periplasm]

881. Glucuronate transport in via proton symport Paroxetine Mi Glucuronide, periplasmatic
   H+ [periplasm] + Paroxetine Mi Glucuronide [periplasm] -> H+ [cytosol] + Paroxetine Mi Glucuronide [cytosol]

882. beta-glucuronidase reaction product export Paroxetine Mi, periplasmatic
   Paroxetine Mi [cytosol] -> Paroxetine Mi [periplasm]

883. Paroxetine Mi diffusion extracellular to periplasm
   Paroxetine Mi [extracellular space] <-> Paroxetine Mi [periplasm]

884. pitavastatin-glucuronide diffusion extracellular to periplasm
   pitavastatin-glucuronide [extracellular space] <-> pitavastatin-glucuronide [periplasm]

885. Glucuronate transport in via proton symport pitavastatin-glucuronide, periplasmatic
   H+ [periplasm] + pitavastatin-glucuronide [periplasm] -> H+ [cytosol] + pitavastatin-glucuronide [cytosol]

886. beta-glucuronidase reaction product export pitavastatin, periplasmatic
   pitavastatin [cytosol] -> pitavastatin [periplasm]

887. pitavastatin diffusion extracellular to periplasm
   pitavastatin [extracellular space] <-> pitavastatin [periplasm]

888. pravastatin glucuronide diffusion extracellular to periplasm
   pravastatin glucuronide [extracellular space] <-> pravastatin glucuronide [periplasm]

889. Glucuronate transport in via proton symport pravastatin glucuronide, periplasmatic
   H+ [periplasm] + pravastatin glucuronide [periplasm] -> H+ [cytosol] + pravastatin glucuronide [cytosol]

890. beta-glucuronidase reaction product export pravastatin, periplasmatic
   pravastatin [cytosol] -> pravastatin [periplasm]

891. pravastatin diffusion extracellular to periplasm
   pravastatin [extracellular space] <-> pravastatin [periplasm]

892. Pyridoxamine diffusion extracellular to periplasm
   Pyridoxamine [extracellular space] <-> Pyridoxamine [periplasm]

893. Pyridoxamine transport via ECF transporter, periplasmatic
   ATP [cytosol] + H2O [cytosol] + Pyridoxamine [periplasm] -> ADP [cytosol] + H+ [cytosol] + phosphate [cytosol] + Pyridoxamine [cytosol]

894. Pyridoxine diffusion extracellular to periplasm
   Pyridoxine [extracellular space] <-> Pyridoxine [periplasm]

895. Pyridoxine transport via ECF transporter, periplasmatic
   ATP [cytosol] + H2O [cytosol] + Pyridoxine [periplasm] -> ADP [cytosol] + H+ [cytosol] + phosphate [cytosol] + Pyridoxine [cytosol]

896. Pyridoxal diffusion extracellular to periplasm
   Pyridoxal [extracellular space] <-> Pyridoxal [periplasm]

897. Pyridoxal transport via ECF transporter, periplasmatic
   ATP [cytosol] + H2O [cytosol] + Pyridoxal [periplasm] -> ADP [cytosol] + H+ [cytosol] + phosphate [cytosol] + Pyridoxal [cytosol]

898. Lactam N-Glucuronide Of R406 diffusion extracellular to periplasm
   Lactam N-Glucuronide Of R406 [extracellular space] <-> Lactam N-Glucuronide Of R406 [periplasm]

899. Glucuronate transport in via proton symport Lactam N-Glucuronide Of R406, periplasmatic
   H+ [periplasm] + Lactam N-Glucuronide Of R406 [periplasm] -> H+ [cytosol] + Lactam N-Glucuronide Of R406 [cytosol]

900. beta-glucuronidase reaction product export R406, periplasmatic
   R406 [cytosol] -> R406 [periplasm]

901. R406 diffusion extracellular to periplasm
   R406 [extracellular space] <-> R406 [periplasm]

902. Glucuronide R529 diffusion extracellular to periplasm
   Glucuronide R529 [extracellular space] <-> Glucuronide R529 [periplasm]

903. Glucuronate transport in via proton symport Glucuronide R529, periplasmatic
   H+ [periplasm] + Glucuronide R529 [periplasm] -> H+ [cytosol] + Glucuronide R529 [cytosol]

904. beta-glucuronidase reaction product export R529, periplasmatic
   R529 [cytosol] -> R529 [periplasm]

905. R529 diffusion extracellular to periplasm
   R529 [extracellular space] <-> R529 [periplasm]

906. R788 (Fostamatinib) diffusion extracellular to periplasm
   R788 (Fostamatinib) [extracellular space] <-> R788 (Fostamatinib) [periplasm]

907. regorafenib-N-?î?Ö-glucuronide diffusion extracellular to periplasm
   regorafenib-N-ß-glucuronide [extracellular space] <-> regorafenib-N-ß-glucuronide [periplasm]

908. Glucuronate transport in via proton symport regorafenib-glucuronide, periplasmatic
   H+ [periplasm] + regorafenib-N-ß-glucuronide [periplasm] -> H+ [cytosol] + regorafenib-N-ß-glucuronide [cytosol]

909. beta-glucuronidase reaction product export regorafenib, periplasmatic
   Regorafenib [cytosol] -> Regorafenib [periplasm]

910. Regorafenib diffusion extracellular to periplasm
   Regorafenib [extracellular space] <-> Regorafenib [periplasm]

911. Repaglinide Acyl-Beta-D-Glucuronide diffusion extracellular to periplasm
   Repaglinide Acyl-Beta-D-Glucuronide [extracellular space] <-> Repaglinide Acyl-Beta-D-Glucuronide [periplasm]

912. Glucuronate transport in via proton symport Repaglinide Acyl-Beta-D-Glucuronide, periplasmatic
   H+ [periplasm] + Repaglinide Acyl-Beta-D-Glucuronide [periplasm] -> H+ [cytosol] + Repaglinide Acyl-Beta-D-Glucuronide [cytosol]

913. beta-glucuronidase reaction product export Repaglinide, periplasmatic
   Repaglinide [cytosol] -> Repaglinide [periplasm]

914. Repaglinide diffusion extracellular to periplasm
   Repaglinide [extracellular space] <-> Repaglinide [periplasm]

915. Riboflavin diffusion extracellular to periplasm
   Riboflavin [extracellular space] <-> Riboflavin [periplasm]

916. riboflavin transport in via proton symport reversible, periplasmatic
   H+ [periplasm] + Riboflavin [periplasm] <-> H+ [cytosol] + Riboflavin [cytosol]

917. D-ribose diffusion extracellular to periplasm
   D-ribose [extracellular space] <-> D-ribose [periplasm]

918. D-ribose transport via ABC system, periplasmatic, EC 3.6.3.17
   ATP [cytosol] + H2O [cytosol] + D-ribose [periplasm] -> ADP [cytosol] + H+ [cytosol] + phosphate [cytosol] + D-ribose [cytosol]

919. D-ribose transport out via ABC system, periplasmatic
   ATP [cytosol] + H2O [cytosol] + D-ribose [cytosol] -> ADP [cytosol] + H+ [cytosol] + phosphate [cytosol] + D-ribose [periplasm]

920. L-Rhamnose diffusion extracellular to periplasm
   L-Rhamnose [extracellular space] <-> L-Rhamnose [periplasm]

921. L-rhamnose transport via proton symport, periplasmatic
   H+ [periplasm] + L-Rhamnose [periplasm] <-> H+ [cytosol] + L-Rhamnose [cytosol]

922. SKF 104557 Carbamyl Glucuronide diffusion extracellular to periplasm
   SKF 104557 Carbamyl Glucuronide [extracellular space] <-> SKF 104557 Carbamyl Glucuronide [periplasm]

923. Glucuronate transport in via proton symport SKF 104557 Carbamyl Glucuronide, periplasmatic
   H+ [periplasm] + SKF 104557 Carbamyl Glucuronide [periplasm] -> H+ [cytosol] + SKF 104557 Carbamyl Glucuronide [cytosol]

924. beta-glucuronidase reaction product export SKF 104557  (N-Despropyl Ropinirole), periplasmatic
   SKF 104557 (N-Despropyl Ropinirole) [cytosol] -> SKF 104557 (N-Despropyl Ropinirole) [periplasm]